# Fatty acid metabolism - Brucella suis bv. 2 Bs143CITA
KEGG pathway bsui01212
Organism: Brucella suis bv. 2 Bs143CITA (Prokaryotes > Bacteria > Alphaproteobacteria > Brucella)
The steps and any description are KEGG's general ones. This genome's genes are matched to them by orthology.
Class: Pathway map

Fatty acid biosynthesis, elongation (module M00083, complete in this genome)
(1) Acetyl-[acyl-carrier protein] + Malonyl-[acyl-carrier protein] => Acetoacetyl-[acp]. Acetyl-[acyl-carrier protein] + Malonyl-[acyl-carrier protein] <=> Acetoacetyl-[acp] + CO2 + Acyl-carrier protein (R04355, EC 2.3.1.179, 2.3.1.41). Catalysed by 3-oxoacyl-[acyl-carrier-protein] synthase I: fabB (BSSP1_I1970); 3-oxoacyl-[acyl-carrier-protein] synthase II: BSSP1_I0854, tcmK (BSSP1_I0855), BSSP1_I1244.
(2) Acetoacetyl-[acp] => (3R)-3-Hydroxybutanoyl-[acyl-carrier protein]. (3R)-3-Hydroxybutanoyl-[acyl-carrier protein] + NADP+ <=> Acetoacetyl-[acp] + NADPH + H+ (R04533, EC 1.1.1.100). Catalysed by 3-oxoacyl-[acyl-carrier protein] reductase: fabG (BSSP1_I1246), BSSP1_II0350, BSSP1_II0716, BSSP1_II0969, BSSP1_II1432.
(3) (3R)-3-Hydroxybutanoyl-[acyl-carrier protein] => But-2-enoyl-[acyl-carrier protein]. (3R)-3-Hydroxybutanoyl-[acyl-carrier protein] <=> But-2-enoyl-[acyl-carrier protein] + H2O (R04428, EC 4.2.1.59). Catalysed by 3-hydroxyacyl-[acyl-carrier protein] dehydratase / trans-2-decenoyl-[acyl-carrier protein] isomerase: fabA (BSSP1_I1971); 3-hydroxyacyl-[acyl-carrier-protein] dehydratase: fabZ (BSSP1_I0547).
(4) But-2-enoyl-[acyl-carrier protein] => Butyryl-[acp]. Butyryl-[acp] + NAD+ <=> But-2-enoyl-[acyl-carrier protein] + NADH + H+ (R04429, EC 1.3.1.9). Catalysed by enoyl-[acyl-carrier protein] reductase I: fabI-1 (BSSP1_I1284), fabI-2 (BSSP1_I1969). Alternatively: Butyryl-[acp] + NADP+ <=> But-2-enoyl-[acyl-carrier protein] + NADPH + H+ (R04430, EC 1.3.1.10). Catalysed by enoyl-[acyl-carrier protein] reductase I: fabI-1, fabI-2.
(5) Butyryl-[acp] + Malonyl-[acyl-carrier protein] => 3-Oxohexanoyl-[acp]. Butyryl-[acp] + Malonyl-[acyl-carrier protein] <=> 3-Oxohexanoyl-[acp] + CO2 + Acyl-carrier protein (R04952, EC 2.3.1.179, 2.3.1.41). Catalysed by 3-oxoacyl-[acyl-carrier-protein] synthase I: fabB; 3-oxoacyl-[acyl-carrier-protein] synthase II: BSSP1_I0854, tcmK, BSSP1_I1244.
(6) 3-Oxohexanoyl-[acp] => (3R)-3-Hydroxyhexanoyl-[acyl-carrier protein]. (3R)-3-Hydroxyhexanoyl-[acyl-carrier protein] + NADP+ <=> 3-Oxohexanoyl-[acp] + NADPH + H+ (R04953, EC 1.1.1.100). Catalysed by 3-oxoacyl-[acyl-carrier protein] reductase: fabG, BSSP1_II0350, BSSP1_II0716, BSSP1_II0969, BSSP1_II1432.
(7) (3R)-3-Hydroxyhexanoyl-[acyl-carrier protein] => trans-Hex-2-enoyl-[acp]. (3R)-3-Hydroxyhexanoyl-[acyl-carrier protein] <=> trans-Hex-2-enoyl-[acp] + H2O (R04954, EC 4.2.1.59). Catalysed by 3-hydroxyacyl-[acyl-carrier protein] dehydratase / trans-2-decenoyl-[acyl-carrier protein] isomerase: fabA; 3-hydroxyacyl-[acyl-carrier-protein] dehydratase: fabZ.
(8) trans-Hex-2-enoyl-[acp] => Hexanoyl-[acp]. Hexanoyl-[acp] + NAD+ <=> trans-Hex-2-enoyl-[acp] + NADH + H+ (R04955, EC 1.3.1.9). Catalysed by enoyl-[acyl-carrier protein] reductase I: fabI-1, fabI-2. Alternatively: Hexanoyl-[acp] + NADP+ <=> trans-Hex-2-enoyl-[acp] + NADPH + H+ (R04956, EC 1.3.1.10). Catalysed by enoyl-[acyl-carrier protein] reductase I: fabI-1, fabI-2.
(9) Hexanoyl-[acp] + Malonyl-[acyl-carrier protein] => 3-Oxooctanoyl-[acp]. Hexanoyl-[acp] + Malonyl-[acyl-carrier protein] <=> 3-Oxooctanoyl-[acp] + CO2 + Acyl-carrier protein (R04957, EC 2.3.1.179, 2.3.1.41). Catalysed by 3-oxoacyl-[acyl-carrier-protein] synthase I: fabB; 3-oxoacyl-[acyl-carrier-protein] synthase II: BSSP1_I0854, tcmK, BSSP1_I1244.
(10) 3-Oxooctanoyl-[acp] => (3R)-3-Hydroxyoctanoyl-[acyl-carrier protein]. (3R)-3-Hydroxyoctanoyl-[acyl-carrier protein] + NADP+ <=> 3-Oxooctanoyl-[acp] + NADPH + H+ (R04536, EC 1.1.1.100). Catalysed by 3-oxoacyl-[acyl-carrier protein] reductase: fabG, BSSP1_II0350, BSSP1_II0716, BSSP1_II0969, BSSP1_II1432.
(11) (3R)-3-Hydroxyoctanoyl-[acyl-carrier protein] => trans-Oct-2-enoyl-[acp]. (3R)-3-Hydroxyoctanoyl-[acyl-carrier protein] <=> trans-Oct-2-enoyl-[acp] + H2O (R04537, EC 4.2.1.59). Catalysed by 3-hydroxyacyl-[acyl-carrier protein] dehydratase / trans-2-decenoyl-[acyl-carrier protein] isomerase: fabA; 3-hydroxyacyl-[acyl-carrier-protein] dehydratase: fabZ.
(12) trans-Oct-2-enoyl-[acp] => Octanoyl-[acp]. Octanoyl-[acp] + NAD+ <=> trans-Oct-2-enoyl-[acp] + NADH + H+ (R04958, EC 1.3.1.9). Catalysed by enoyl-[acyl-carrier protein] reductase I: fabI-1, fabI-2. Alternatively: Octanoyl-[acp] + NADP+ <=> trans-Oct-2-enoyl-[acp] + NADPH + H+ (R04959, EC 1.3.1.10). Catalysed by enoyl-[acyl-carrier protein] reductase I: fabI-1, fabI-2.
(13) Octanoyl-[acp] + Malonyl-[acyl-carrier protein] => 3-Oxodecanoyl-[acp]. Octanoyl-[acp] + Malonyl-[acyl-carrier protein] <=> 3-Oxodecanoyl-[acp] + CO2 + Acyl-carrier protein (R04960, EC 2.3.1.179, 2.3.1.41). Catalysed by 3-oxoacyl-[acyl-carrier-protein] synthase I: fabB; 3-oxoacyl-[acyl-carrier-protein] synthase II: BSSP1_I0854, tcmK, BSSP1_I1244.
(14) 3-Oxodecanoyl-[acp] => (3R)-3-Hydroxydecanoyl-[acyl-carrier protein]. (3R)-3-Hydroxydecanoyl-[acyl-carrier protein] + NADP+ <=> 3-Oxodecanoyl-[acp] + NADPH (R04534, EC 1.1.1.100). Catalysed by 3-oxoacyl-[acyl-carrier protein] reductase: fabG, BSSP1_II0350, BSSP1_II0716, BSSP1_II0969, BSSP1_II1432.
(15) (3R)-3-Hydroxydecanoyl-[acyl-carrier protein] => trans-Dec-2-enoyl-[acp]. (3R)-3-Hydroxydecanoyl-[acyl-carrier protein] <=> trans-Dec-2-enoyl-[acp] + H2O (R04535, EC 4.2.1.59). Catalysed by 3-hydroxyacyl-[acyl-carrier protein] dehydratase / trans-2-decenoyl-[acyl-carrier protein] isomerase: fabA; 3-hydroxyacyl-[acyl-carrier-protein] dehydratase: fabZ.
(16) trans-Dec-2-enoyl-[acp] => Decanoyl-[acp]. Decanoyl-[acp] + NAD+ <=> trans-Dec-2-enoyl-[acp] + NADH + H+ (R04961, EC 1.3.1.9). Catalysed by enoyl-[acyl-carrier protein] reductase I: fabI-1, fabI-2. Alternatively: Decanoyl-[acp] + NADP+ <=> trans-Dec-2-enoyl-[acp] + NADPH + H+ (R04962, EC 1.3.1.10). Catalysed by enoyl-[acyl-carrier protein] reductase I: fabI-1, fabI-2.
(17) Decanoyl-[acp] + Malonyl-[acyl-carrier protein] => 3-Oxododecanoyl-[acp]. Decanoyl-[acp] + Malonyl-[acyl-carrier protein] <=> 3-Oxododecanoyl-[acp] + CO2 + Acyl-carrier protein (R04963, EC 2.3.1.179, 2.3.1.41). Catalysed by 3-oxoacyl-[acyl-carrier-protein] synthase I: fabB; 3-oxoacyl-[acyl-carrier-protein] synthase II: BSSP1_I0854, tcmK, BSSP1_I1244.
(18) 3-Oxododecanoyl-[acp] => (3R)-3-Hydroxydodecanoyl-[acyl-carrier protein]. (3R)-3-Hydroxydodecanoyl-[acyl-carrier protein] + NADP+ <=> 3-Oxododecanoyl-[acp] + NADPH + H+ (R04964, EC 1.1.1.100). Catalysed by 3-oxoacyl-[acyl-carrier protein] reductase: fabG, BSSP1_II0350, BSSP1_II0716, BSSP1_II0969, BSSP1_II1432.
(19) (3R)-3-Hydroxydodecanoyl-[acyl-carrier protein] => trans-Dodec-2-enoyl-[acp]. (3R)-3-Hydroxydodecanoyl-[acyl-carrier protein] <=> trans-Dodec-2-enoyl-[acp] + H2O (R04965, EC 4.2.1.59). Catalysed by 3-hydroxyacyl-[acyl-carrier protein] dehydratase / trans-2-decenoyl-[acyl-carrier protein] isomerase: fabA; 3-hydroxyacyl-[acyl-carrier-protein] dehydratase: fabZ.
(20) trans-Dodec-2-enoyl-[acp] => Dodecanoyl-[acyl-carrier protein]. Dodecanoyl-[acyl-carrier protein] + NAD+ <=> trans-Dodec-2-enoyl-[acp] + NADH + H+ (R04724, EC 1.3.1.9). Catalysed by enoyl-[acyl-carrier protein] reductase I: fabI-1, fabI-2. Alternatively: Dodecanoyl-[acyl-carrier protein] + NADP+ <=> trans-Dodec-2-enoyl-[acp] + NADPH + H+ (R04725, EC 1.3.1.10). Catalysed by enoyl-[acyl-carrier protein] reductase I: fabI-1, fabI-2.
(21) Dodecanoyl-[acyl-carrier protein] + Malonyl-[acyl-carrier protein] => 3-Oxotetradecanoyl-[acp]. Dodecanoyl-[acyl-carrier protein] + Malonyl-[acyl-carrier protein] <=> 3-Oxotetradecanoyl-[acp] + CO2 + Acyl-carrier protein (R04726, EC 2.3.1.179, 2.3.1.41). Catalysed by 3-oxoacyl-[acyl-carrier-protein] synthase I: fabB; 3-oxoacyl-[acyl-carrier-protein] synthase II: BSSP1_I0854, tcmK, BSSP1_I1244.
(22) 3-Oxotetradecanoyl-[acp] => (3R)-3-Hydroxytetradecanoyl-[acyl-carrier protein]. (3R)-3-Hydroxytetradecanoyl-[acyl-carrier protein] + NADP+ <=> 3-Oxotetradecanoyl-[acp] + NADPH + H+ (R04566, EC 1.1.1.100). Catalysed by 3-oxoacyl-[acyl-carrier protein] reductase: fabG, BSSP1_II0350, BSSP1_II0716, BSSP1_II0969, BSSP1_II1432.
(23) (3R)-3-Hydroxytetradecanoyl-[acyl-carrier protein] => trans-Tetradec-2-enoyl-[acp]. (3R)-3-Hydroxytetradecanoyl-[acyl-carrier protein] <=> trans-Tetradec-2-enoyl-[acp] + H2O (R04568, EC 4.2.1.59). Catalysed by 3-hydroxyacyl-[acyl-carrier protein] dehydratase / trans-2-decenoyl-[acyl-carrier protein] isomerase: fabA; 3-hydroxyacyl-[acyl-carrier-protein] dehydratase: fabZ.
(24) trans-Tetradec-2-enoyl-[acp] => Tetradecanoyl-[acp]. Tetradecanoyl-[acp] + NAD+ <=> trans-Tetradec-2-enoyl-[acp] + NADH + H+ (R04966, EC 1.3.1.9). Catalysed by enoyl-[acyl-carrier protein] reductase I: fabI-1, fabI-2. Alternatively: Tetradecanoyl-[acp] + NADP+ <=> trans-Tetradec-2-enoyl-[acp] + NADPH + H+ (R04967, EC 1.3.1.10). Catalysed by enoyl-[acyl-carrier protein] reductase I: fabI-1, fabI-2.
(25) Tetradecanoyl-[acp] + Malonyl-[acyl-carrier protein] => 3-Oxohexadecanoyl-[acp]. Tetradecanoyl-[acp] + Malonyl-[acyl-carrier protein] <=> 3-Oxohexadecanoyl-[acp] + CO2 + Acyl-carrier protein (R04968, EC 2.3.1.179, 2.3.1.41). Catalysed by 3-oxoacyl-[acyl-carrier-protein] synthase I: fabB; 3-oxoacyl-[acyl-carrier-protein] synthase II: BSSP1_I0854, tcmK, BSSP1_I1244.
(26) 3-Oxohexadecanoyl-[acp] => (3R)-3-Hydroxypalmitoyl-[acyl-carrier protein]. (3R)-3-Hydroxypalmitoyl-[acyl-carrier protein] + NADP+ <=> 3-Oxohexadecanoyl-[acp] + NADPH + H+ (R04543, EC 1.1.1.100). Catalysed by 3-oxoacyl-[acyl-carrier protein] reductase: fabG, BSSP1_II0350, BSSP1_II0716, BSSP1_II0969, BSSP1_II1432.
(27) (3R)-3-Hydroxypalmitoyl-[acyl-carrier protein] => trans-Hexadec-2-enoyl-[acp]. (3R)-3-Hydroxypalmitoyl-[acyl-carrier protein] <=> trans-Hexadec-2-enoyl-[acp] + H2O (R04544, EC 4.2.1.59). Catalysed by 3-hydroxyacyl-[acyl-carrier protein] dehydratase / trans-2-decenoyl-[acyl-carrier protein] isomerase: fabA; 3-hydroxyacyl-[acyl-carrier-protein] dehydratase: fabZ.
(28) trans-Hexadec-2-enoyl-[acp] => Hexadecanoyl-[acp]. Hexadecanoyl-[acp] + NAD+ <=> trans-Hexadec-2-enoyl-[acp] + NADH + H+ (R04969, EC 1.3.1.9). Catalysed by enoyl-[acyl-carrier protein] reductase I: fabI-1, fabI-2. Alternatively: Hexadecanoyl-[acp] + NADP+ <=> trans-Hexadec-2-enoyl-[acp] + NADPH + H+ (R04970, EC 1.3.1.10). Catalysed by enoyl-[acyl-carrier protein] reductase I: fabI-1, fabI-2.

Fatty acid biosynthesis, initiation (module M00082, complete in this genome)
(1) Acetyl-CoA => Malonyl-CoA. ATP + Acetyl-CoA + HCO3- <=> ADP + Orthophosphate + Malonyl-CoA (R00742, EC 6.4.1.2). Catalysed by acetyl-CoA carboxylase, biotin carboxylase subunit: accC (BSSP1_I0798); acetyl-CoA carboxylase carboxyl transferase subunit alpha: BSSP1_I1831; acetyl-CoA carboxylase carboxyl transferase subunit beta: BSSP1_I1905; acetyl-CoA carboxylase biotin carboxyl carrier protein: BSSP1_I0796.
(2) Malonyl-CoA => Malonyl-[acyl-carrier protein]. Malonyl-CoA + Acyl-carrier protein <=> CoA + Malonyl-[acyl-carrier protein] (R01626, EC 2.3.1.39). Catalysed by [acyl-carrier-protein] S-malonyltransferase: fabD (BSSP1_I1247).
(3) From the substrate of step 1: Acetyl-CoA => Acetyl-[acyl-carrier protein]. Reaction R01624. No gene is listed for this step.
(4) Acetyl-[acyl-carrier protein] + Malonyl-[acyl-carrier protein] => Acetoacetyl-[acp]. Reaction R04355 (fabB, BSSP1_I0854, tcmK, BSSP1_I1244), as in step 1 of module M00083.
* Alternative to steps 3-4: Acetyl-CoA + Malonyl-[acyl-carrier protein] => Acetoacetyl-[acp]. Acetyl-CoA + Malonyl-[acyl-carrier protein] <=> Acetoacetyl-[acp] + CoA + CO2 (R10707, EC 2.3.1.180). Catalysed by 3-oxoacyl-[acyl-carrier-protein] synthase III: fabH (BSSP1_I0931), BSSP1_II0448.

beta-Oxidation (module M00087, partly present)
(1) Palmitoyl-CoA => trans-Hexadec-2-enoyl-CoA. Palmitoyl-CoA + FAD <=> trans-Hexadec-2-enoyl-CoA + FADH2 (R01279, EC 1.3.8.7). Catalysed by acyl-CoA dehydrogenase: BSSP1_II0740.
(2) trans-Hexadec-2-enoyl-CoA <=> (S)-3-Hydroxyhexadecanoyl-CoA. (S)-3-Hydroxyhexadecanoyl-CoA <=> trans-Hexadec-2-enoyl-CoA + H2O (R04738, EC 4.2.1.17). Catalysed by enoyl-CoA hydratase: BSSP1_I1984, BSSP1_II0183, BSSP1_II1043; 3-hydroxyacyl-CoA dehydrogenase / enoyl-CoA hydratase / 3-hydroxybutyryl-CoA epimerase: BSSP1_II0734.
(3) (S)-3-Hydroxyhexadecanoyl-CoA <=> 3-Oxopalmitoyl-CoA. (S)-3-Hydroxyhexadecanoyl-CoA + NAD+ <=> 3-Oxopalmitoyl-CoA + NADH + H+ (R04737, EC 1.1.1.35). Catalysed by 3-hydroxyacyl-CoA dehydrogenase / enoyl-CoA hydratase / 3-hydroxybutyryl-CoA epimerase: BSSP1_II0734.
(4) 3-Oxopalmitoyl-CoA <=> Tetradecanoyl-CoA + Acetyl-CoA. Reaction R03991. No gene is listed for this step.
(5) Tetradecanoyl-CoA => trans-Tetradec-2-enoyl-CoA. Tetradecanoyl-CoA + FAD <=> trans-Tetradec-2-enoyl-CoA + FADH2 (R03990, EC 1.3.8.7). Catalysed by acyl-CoA dehydrogenase: BSSP1_II0740.
(6) trans-Tetradec-2-enoyl-CoA <=> (S)-3-Hydroxytetradecanoyl-CoA. (S)-3-Hydroxytetradecanoyl-CoA <=> trans-Tetradec-2-enoyl-CoA + H2O (R04740, EC 4.2.1.17). Catalysed by enoyl-CoA hydratase: BSSP1_I1984, BSSP1_II0183, BSSP1_II1043; 3-hydroxyacyl-CoA dehydrogenase / enoyl-CoA hydratase / 3-hydroxybutyryl-CoA epimerase: BSSP1_II0734.
(7) (S)-3-Hydroxytetradecanoyl-CoA <=> 3-Oxotetradecanoyl-CoA. (S)-3-Hydroxytetradecanoyl-CoA + NAD+ <=> 3-Oxotetradecanoyl-CoA + NADH (R04739, EC 1.1.1.35). Catalysed by 3-hydroxyacyl-CoA dehydrogenase / enoyl-CoA hydratase / 3-hydroxybutyryl-CoA epimerase: BSSP1_II0734.
(8) 3-Oxotetradecanoyl-CoA <=> Lauroyl-CoA + Acetyl-CoA. Reaction R03858. No gene is listed for this step.
(9) Lauroyl-CoA => 2-trans-Dodecenoyl-CoA. Lauroyl-CoA + FAD <=> 2-trans-Dodecenoyl-CoA + FADH2 (R03857, EC 1.3.8.7). Catalysed by acyl-CoA dehydrogenase: BSSP1_II0740.
(10) 2-trans-Dodecenoyl-CoA <=> (S)-3-Hydroxydodecanoyl-CoA. (S)-3-Hydroxydodecanoyl-CoA <=> 2-trans-Dodecenoyl-CoA + H2O (R04170, EC 4.2.1.17). Catalysed by enoyl-CoA hydratase: BSSP1_I1984, BSSP1_II0183, BSSP1_II1043; 3-hydroxyacyl-CoA dehydrogenase / enoyl-CoA hydratase / 3-hydroxybutyryl-CoA epimerase: BSSP1_II0734.
(11) (S)-3-Hydroxydodecanoyl-CoA <=> 3-Oxododecanoyl-CoA. (S)-3-Hydroxydodecanoyl-CoA + NAD+ <=> 3-Oxododecanoyl-CoA + NADH + H+ (R04741, EC 1.1.1.35). Catalysed by 3-hydroxyacyl-CoA dehydrogenase / enoyl-CoA hydratase / 3-hydroxybutyryl-CoA epimerase: BSSP1_II0734.
(12) 3-Oxododecanoyl-CoA <=> Decanoyl-CoA + Acetyl-CoA. Reaction R04742. No gene is listed for this step.
(13) Decanoyl-CoA => trans-Dec-2-enoyl-CoA. Decanoyl-CoA + FAD <=> trans-Dec-2-enoyl-CoA + FADH2 (R04754, EC 1.3.8.7). Catalysed by acyl-CoA dehydrogenase: BSSP1_II0740.
(14) trans-Dec-2-enoyl-CoA <=> (S)-Hydroxydecanoyl-CoA. (S)-Hydroxydecanoyl-CoA <=> trans-Dec-2-enoyl-CoA + H2O (R04744, EC 4.2.1.17). Catalysed by enoyl-CoA hydratase: BSSP1_I1984, BSSP1_II0183, BSSP1_II1043; 3-hydroxyacyl-CoA dehydrogenase / enoyl-CoA hydratase / 3-hydroxybutyryl-CoA epimerase: BSSP1_II0734.
(15) (S)-Hydroxydecanoyl-CoA <=> 3-Oxodecanoyl-CoA. Reaction R04743. No gene is listed for this step.
(16) 3-Oxodecanoyl-CoA <=> Octanoyl-CoA + Acetyl-CoA. Reaction R03778. No gene is listed for this step.
(17) Octanoyl-CoA => trans-Oct-2-enoyl-CoA. Octanoyl-CoA + FAD <=> trans-Oct-2-enoyl-CoA + FADH2 (R03777, EC 1.3.8.7). Catalysed by acyl-CoA dehydrogenase: BSSP1_II0740.
(18) trans-Oct-2-enoyl-CoA <=> (S)-3-Hydroxyoctanoyl-CoA. (S)-3-Hydroxyoctanoyl-CoA <=> trans-Oct-2-enoyl-CoA + H2O (R04746, EC 4.2.1.17). Catalysed by enoyl-CoA hydratase: BSSP1_I1984, BSSP1_II0183, BSSP1_II1043; 3-hydroxyacyl-CoA dehydrogenase / enoyl-CoA hydratase / 3-hydroxybutyryl-CoA epimerase: BSSP1_II0734.
(19) (S)-3-Hydroxyoctanoyl-CoA <=> 3-Oxooctanoyl-CoA. (S)-3-Hydroxyoctanoyl-CoA + NAD+ <=> 3-Oxooctanoyl-CoA + NADH + H+ (R04745, EC 1.1.1.35). Catalysed by 3-hydroxyacyl-CoA dehydrogenase / enoyl-CoA hydratase / 3-hydroxybutyryl-CoA epimerase: BSSP1_II0734.
(20) 3-Oxooctanoyl-CoA <=> Hexanoyl-CoA + Acetyl-CoA. Reaction R04747. No gene is listed for this step.
(21) Hexanoyl-CoA => trans-Hex-2-enoyl-CoA. Hexanoyl-CoA + FAD <=> trans-Hex-2-enoyl-CoA + FADH2 (R04751, EC 1.3.8.1, 1.3.8.7). Catalysed by butyryl-CoA dehydrogenase: BSSP1_II0406; acyl-CoA dehydrogenase: BSSP1_II0740.
(22) trans-Hex-2-enoyl-CoA <=> (S)-Hydroxyhexanoyl-CoA. (S)-Hydroxyhexanoyl-CoA <=> trans-Hex-2-enoyl-CoA + H2O (R04749, EC 4.2.1.17). Catalysed by enoyl-CoA hydratase: BSSP1_I1984, BSSP1_II0183, BSSP1_II1043; 3-hydroxyacyl-CoA dehydrogenase / enoyl-CoA hydratase / 3-hydroxybutyryl-CoA epimerase: BSSP1_II0734.
(23) (S)-Hydroxyhexanoyl-CoA <=> 3-Oxohexanoyl-CoA. (S)-Hydroxyhexanoyl-CoA + NAD+ <=> 3-Oxohexanoyl-CoA + NADH + H+ (R04748, EC 1.1.1.35). Catalysed by 3-hydroxyacyl-CoA dehydrogenase / enoyl-CoA hydratase / 3-hydroxybutyryl-CoA epimerase: BSSP1_II0734.
(24) 3-Oxohexanoyl-CoA <=> Butanoyl-CoA + Acetyl-CoA. Acetyl-CoA + Butanoyl-CoA <=> CoA + 3-Oxohexanoyl-CoA (R01177, EC 2.3.1.9). Catalysed by acetyl-CoA C-acetyltransferase: phbA-2 (BSSP1_II0407), BSSP1_II0735, phbA-1 (BSSP1_II1212).
(25) Butanoyl-CoA <=> Crotonoyl-CoA. Butanoyl-CoA + FAD <=> FADH2 + Crotonoyl-CoA (R01175, EC 1.3.8.1, 1.3.8.7). Catalysed by butyryl-CoA dehydrogenase: BSSP1_II0406; acyl-CoA dehydrogenase: BSSP1_II0740.
(26) Crotonoyl-CoA <=> (S)-3-Hydroxybutanoyl-CoA. (S)-3-Hydroxybutanoyl-CoA <=> Crotonoyl-CoA + H2O (R03026, EC 4.2.1.17). Catalysed by enoyl-CoA hydratase: BSSP1_I1984, BSSP1_II0183, BSSP1_II1043; 3-hydroxyacyl-CoA dehydrogenase / enoyl-CoA hydratase / 3-hydroxybutyryl-CoA epimerase: BSSP1_II0734.
(27) (S)-3-Hydroxybutanoyl-CoA <=> Acetoacetyl-CoA. (S)-3-Hydroxybutanoyl-CoA + NAD+ <=> Acetoacetyl-CoA + NADH + H+ (R01975, EC 1.1.1.35). Catalysed by 3-hydroxyacyl-CoA dehydrogenase / enoyl-CoA hydratase / 3-hydroxybutyryl-CoA epimerase: BSSP1_II0734.
(28) Acetoacetyl-CoA <=> Acetyl-CoA. 2 Acetyl-CoA <=> CoA + Acetoacetyl-CoA (R00238, EC 2.3.1.9). Catalysed by acetyl-CoA C-acetyltransferase: phbA-2, BSSP1_II0735, phbA-1.

Further reactions
* Hexadecanoic acid => Palmitoyl-CoA. ATP + Hexadecanoic acid + CoA <=> AMP + Palmitoyl-CoA + Diphosphate (R01280, EC 6.2.1.3). Catalysed by long-chain-fatty-acid---CoA ligase: BSSP1_I0306.
* Hexadecanoyl-[acp] => 3-Oxostearoyl-[acp]. Hexadecanoyl-[acp] + Malonyl-[acyl-carrier protein] <=> 3-Oxostearoyl-[acp] + Acyl-carrier protein + CO2 (R07762, EC 2.3.1.179, 2.3.1.41). Catalysed by 3-oxoacyl-[acyl-carrier-protein] synthase I: fabB; 3-oxoacyl-[acyl-carrier-protein] synthase II: BSSP1_I0854, tcmK, BSSP1_I1244.
* 3-Oxostearoyl-[acp] => (3R)-3-Hydroxyoctadecanoyl-[acyl-carrier protein]. 3-Oxostearoyl-[acp] + NADPH + H+ <=> (3R)-3-Hydroxyoctadecanoyl-[acyl-carrier protein] + NADP+ (R07763, EC 1.1.1.100). Catalysed by 3-oxoacyl-[acyl-carrier protein] reductase: fabG, BSSP1_II0350, BSSP1_II0716, BSSP1_II0969, BSSP1_II1432.
* (3R)-3-Hydroxyoctadecanoyl-[acyl-carrier protein] => (2E)-Octadecenoyl-[acp]. (3R)-3-Hydroxyoctadecanoyl-[acyl-carrier protein] <=> (2E)-Octadecenoyl-[acp] + H2O (R07764, EC 2.3.1.-, 4.2.1.-). Catalysed by 3-hydroxyacyl-[acyl-carrier-protein] dehydratase: fabZ.
* (2E)-Octadecenoyl-[acp] => Octadecanoyl-[acyl-carrier protein]. (2E)-Octadecenoyl-[acp] + NADH + H+ <=> Octadecanoyl-[acyl-carrier protein] + NAD+ (R07765, EC 1.3.1.9). Catalysed by enoyl-[acyl-carrier protein] reductase I: fabI-1, fabI-2.

Modules complete in this genome
* beta-Oxidation, acyl-CoA synthesis (M00086)
* Fatty acid biosynthesis, initiation (M00082)
* Fatty acid biosynthesis, elongation (M00083)

Related pathways
* Citrate cycle (TCA cycle)
